BbovisT2Bo (maureencarey/paradigm): Glutathione metabolism
Organism: an organism or community that the file does not name
3 reactions.
The model file names no subsystems; reactions are grouped by the subsystem or pathway that their identifiers have in BiGG, VMH, KEGG or MetaCyc, so a group may be only a fragment of its pathway.

1. Glutathione peroxidase (GTHPe), EC 1.11.1.9
   2 Reduced glutathione + Hydrogen peroxide -> Oxidized glutathione + 2 H2O  (extracellular space)

2. Glutathione peridoxase (GTHPi), EC 1.11.1.9
   2 Reduced glutathione + Hydrogen peroxide -> Oxidized glutathione + 2 H2O  (cytosol)

3. Glutathione hydralase (periplasmic) (GTHRDH_syn), EC 3.4.19.13
   Reduced glutathione + H2O -> Cys Gly + L-Glutamate  (cytosol)